One subsystem of iBsu1103 (SophiaSantos/DesignOptimizationMicrobialCommunities), a genome-scale metabolic model of an organism or community that the file does not name: 9 reactions.
The model file names no subsystems; reactions are grouped by the subsystem or pathway that their identifiers have in BiGG, VMH, KEGG or MetaCyc, so a group may be only a fragment of its pathway.

reaction | equation | compartment | EC | gene rule | PMID
L-Tyrosine:2-oxoglutarate aminotransferase | 2-Oxoglutarate_C5H4O5 <=> 3-(4-Hydroxyphenyl)pyruvate_C9H7O4 | cytosol | 2.6.1.1, 2.6.1.5, 2.6.1.57 | - | -
Chorismate hydroxymutase | Chorismate_C10H8O6 <=> Isochorismate_C10H8O6 | cytosol | 5.4.4.2, 5.4.99.6 | - | -
2-succinyl-6-hydroxy-2,4-cyclohexadiene-1-carboxylate synthase | 2-Succinyl-5-enolpyruvyl-6-hydroxy-3-cyclohexene-1-carboxylate_C14H13O9 => 2-Succinyl-6-hydroxy-2,4-cyclohexadiene-1-carboxylate_C11H10O6 + Pyruvate_C3H3O3 | cytosol | 4.2.99.20 | - | -
O-succinylbenzoate-CoA synthase | 2-Succinyl-6-hydroxy-2,4-cyclohexadiene-1-carboxylate_C11H10O6 => 2-Succinylbenzoate_C11H8O5 + H2O_H2O | cytosol | 4.2.1.113 | - | -
4-Hydroxybenzoyl-CoA hydrolase | H2O_H2O + 4-Hydroxybenzoyl-CoA_C28H37N7O18P3S => H+ + CoA_C21H33N7O16P3S + 4-Hydroxybenzoate_C7H5O3 | cytosol | 3.1.2.23 | - | -
O-Succinylbenzoate:CoA ligase (AMP-forming) | 2-Succinylbenzoate_C11H8O5 + H+ + CoA_C21H33N7O16P3S + ATP_C10H13N5O13P3 => AMP_C10H13N5O7P + Pyrophosphate_H2O7P2 + 2-Succinylbenzoyl-CoA_C32H40N7O20P3S | cytosol | 6.2.1.26 | - | -
rxn05024 | H+ + 2-Succinylbenzoyl-CoA_C32H40N7O20P3S => H2O_H2O + 1,4-Dihydroxy-2-naphthoyl-CoA_C32H39N7O19P3S | cytosol | 4.1.3.36 | - | -
rxn05023 | H2O_H2O + 1,4-Dihydroxy-2-naphthoyl-CoA_C32H39N7O19P3S => 1,4-Dihydroxy-2-naphthoate_C11H7O4 + H+ + CoA_C21H33N7O16P3S | cytosol | 3.1.2.28 | - | -
Octaprenyl-hydroxybenzoate decarboxylase | H+ + 3-Octaprenyl-4-hydroxybenzoate_C47H69O3 => 2-Octaprenylphenol + CO2_CO2 | cytosol | 4.1.1.- | - | -

Subsystem: Ubiquinone and other terpenoid-quinone biosynthesis